l_rhamnosus_GG (BioSystemsUM/lab_models): Alanine and Aspartate Metabolism
Organism: an organism or community that the file does not name
7 reactions and 8 genes.
The model file names no subsystems; reactions are grouped by the subsystem or pathway that their identifiers have in BiGG, VMH, KEGG or MetaCyc, so a group may be only a fragment of its pathway.

reaction | equation | compartment | EC | gene rule | PMID
Alanine racemase | L-Alanine ⇌ D-Alanine | cytoplasm | 5.1.1.1 | LG02557 or LG02536 | -
Aspartate racemase | L-Aspartate ⇌ D-Aspartate | cytoplasm | 5.1.1.13 | LG00258 | -
Asparagine synthase (glutamine-hydrolysing) | L-Aspartate + ATP + L-Glutamine + H2O → AMP + L-Asparagine + L-Glutamate + H+ + Diphosphate | cytoplasm | 6.3.5.4 | LG00417 or LG02175 | -
Aspartate transaminase | 2-Oxoglutarate + L-Aspartate ⇌ L-Glutamate + Oxaloacetate | cytoplasm | 2.6.1.1 | LG01107 | -
L alanine transaminase | 2-Oxoglutarate + L-Alanine ⇌ L-Glutamate + Pyruvate | cytoplasm | 2.6.1.2 | LG02028 | -
L-aspartase | L-Aspartate → Ammonium + Fumarate | cytoplasm | 4.3.1.1 | LG02872 | -
Asparagine synthetase | Ammonium + L-Aspartate + ATP → AMP + L-Asparagine + H+ + Diphosphate | cytoplasm | 6.3.1.1, 6.3.5.4 | LG00417 or LG02175 | -